One subsystem of AGORA2 Streptococcus mutans TCI 145, a genome-scale metabolic model of Streptococcus mutans TCI 145, version 2.01: 5 reactions and 8 genes.

1. Alanyl Aminopeptidase (Cys-Gly), EC 3.4.11.1, 3.4.11.2, 3.4.11.23, 3.4.13.-, 3.4.13.18
   L-cysteinylglycine + Water -> L-cysteine + Glycine  (cytosol)
   Genes: (WP_002262966.1 or K7A_RS0106900) or K7A_RS0108195 or K7A_RS0108675
   Rhea 28786; KEGG R00899; MetaNetX MNXR95828

2. Gamma-Glutamylcysteine Synthetase, EC 6.3.2.2
   ATP + L-cysteine + L-glutamate -> ADP + gamma-L-Glutamyl-L-cysteine + proton + hydrogenphosphate  (cytosol)
   Genes: K7A_RS0101150
   Rhea 13288; KEGG R00894; MetaNetX MNXR100074

3. Glutathione Synthetase, EC 6.3.2.3
   ATP + gamma-L-Glutamyl-L-cysteine + Glycine -> ADP + Reduced glutathione + proton + hydrogenphosphate  (cytosol)
   Genes: K7A_RS0101150
   Rhea 13560; KEGG R00497; MetaNetX MNXR100450

4. glutathione disulfide reductase, EC 1.8.1.7
   2 Reduced glutathione + Nicotinamide adenine dinucleotide phosphate <-> Oxidized glutathione + proton + Nicotinamide adenine dinucleotide phosphate - reduced  (cytosol)
   Genes: K7A_RS0103730 or WP_002267506.1
   MetaNetX MNXR2826

5. trypanothione:hydroperoxide oxidoreductase
   N1,N8-Bis(glutathionyl)spermidine + Hydroperoxide <-> Water + ROH + Trypanothione disulfide  (cytosol)
   Genes: ahpC

Subsystem: Glutathione metabolism